One subsystem of AGORA2 Robinsoniella nov ERR2221391, a genome-scale metabolic model of Robinsoniella nov ERR2221391, version 2.01: 10 reactions and 9 genes.

1. Acetyl Coenzyme A C-Acetyltransferase, EC 2.3.1.9
   2 Acetyl-CoA <=> Acetoacetyl-CoA + CoA  (cytosol)
   Genes: ERR2221391.contigs.RAST.CDS.1267 or ERR2221391.contigs.RAST.CDS.1267
   Rhea 21039; KEGG R00238; MetaNetX MNXR95194

2. anthranilate synthase, EC 4.1.3.27
   chorismate + L-glutamine => anthranilate + L-glutamate + H+ + Pyruvate  (cytosol)
   Genes: ERR2221391.contigs.RAST.CDS.2366 and ERR2221391.contigs.RAST.CDS.2365
   MetaNetX MNXR32743

3. anthranilate phosphoribosyltransferase, EC 2.4.2.18
   anthranilate + 5-Phospho-alpha-D-ribose 1-diphosphate => Diphosphate + N-(5-Phospho-D-ribosyl)anthranilate  (cytosol)
   Genes: ERR2221391.contigs.RAST.CDS.2364
   MetaNetX MNXR68365

4. phosphoribosylanthranilate isomerase, EC 5.3.1.24
   N-(5-Phospho-D-ribosyl)anthranilate <=> 1-(2-Carboxyphenylamino)-1-deoxy-D-ribulose 5-phosphate  (cytosol)
   Genes: ERR2221391.contigs.RAST.CDS.2362
   MetaNetX MNXR4422

5. indole-3-glycerol-phosphate synthase, EC 4.1.1.48
   1-(2-Carboxyphenylamino)-1-deoxy-D-ribulose 5-phosphate + H+ => C-(3-Indolyl)-glycerol 3-phosphate + CO2 + H2O  (cytosol)
   Genes: ERR2221391.contigs.RAST.CDS.2363
   MetaNetX MNXR3091

6. tryptophan synthase (indoleglycerol phosphate), EC 4.2.1.20
   C-(3-Indolyl)-glycerol 3-phosphate + L-serine => Glyceraldehyde 3-phosphate + H2O + L-tryptophan  (cytosol)
   Genes: ERR2221391.contigs.RAST.CDS.2361 and ERR2221391.contigs.RAST.CDS.2360
   MetaNetX MNXR7565

7. (1S,2R)-1-C-(indol-3-yl)glycerol 3-phosphate, EC 4.2.1.20
   C-(3-Indolyl)-glycerol 3-phosphate <=> Glyceraldehyde 3-phosphate + Indole  (cytosol)
   Genes: ERR2221391.contigs.RAST.CDS.2361 and ERR2221391.contigs.RAST.CDS.2360
   MetaNetX MNXR9546

8. tryptophan synthase (indole), EC 4.2.1.122, 4.2.1.20
   Indole + L-serine => H2O + L-tryptophan  (cytosol)
   Genes: ERR2221391.contigs.RAST.CDS.2361 and ERR2221391.contigs.RAST.CDS.2360

9. Tryptophanase (L-tryptophan) irreversible
   H2O + L-tryptophan => Indole + Ammonium + Pyruvate  (cytosol)
   Genes: ERR2221391.contigs.RAST.CDS.3038

10. anthranilate synthase 2, EC 4.1.3.27
   chorismate + Ammonium => anthranilate + H2O + H+ + Pyruvate  (cytosol)
   Genes: ERR2221391.contigs.RAST.CDS.2365 and ERR2221391.contigs.RAST.CDS.2366
   MetaNetX MNXR81688

Genes: ERR2221391.contigs.RAST.CDS.1267, ERR2221391.contigs.RAST.CDS.2364, ERR2221391.contigs.RAST.CDS.2366, ERR2221391.contigs.RAST.CDS.2365, ERR2221391.contigs.RAST.CDS.2363, ERR2221391.contigs.RAST.CDS.2362, ERR2221391.contigs.RAST.CDS.3038, ERR2221391.contigs.RAST.CDS.2361, ERR2221391.contigs.RAST.CDS.2360

Subsystem: Tryptophan metabolism